One subsystem of AGORA2 Escherichia coli O157 H str H 2687, a genome-scale metabolic model of Escherichia coli O157 H str H 2687, version 2.01: 24 reactions and 19 genes.

1. 5-dehydro-D-gluconate reductase, EC 1.1.1.69
   5-Dehydro-D-gluconate + H+ + NADPH <=> D-gluconate + NADP+  (cytosol)
   MetaNetX MNXR7181

2. gluconokinase, EC 2.7.1.12
   ATP + D-gluconate => 6-Phospho-D-gluconate + ADP + H+  (cytosol)
   Genes: ECO2687_RS12915
   Rhea 19436; KEGG R01737; MetaNetX MNXR100390

3. 6-phosphogluconate dehydratase, EC 4.2.1.12
   6-Phospho-D-gluconate => 2-Dehydro-3-deoxy-D-gluconate 6-phosphate + H2O  (cytosol)
   Genes: 926028.3.567_2.peg
   MetaNetX MNXR1874

4. 2-dehydro-3-deoxy-phosphogluconate aldolase, EC 4.1.2.14
   2-Dehydro-3-deoxy-D-gluconate 6-phosphate => Glyceraldehyde 3-phosphate + Pyruvate  (cytosol)

5. 2-Deoxy-D-ribose-5-phosphate acetaldehyde-lyase, EC 4.1.2.4
   2-deoxy-D-ribose 5-phosphate(2-) <=> Acetaldehyde + Glyceraldehyde 3-phosphate  (cytosol)
   Genes: ECO2687_RS06290
   MetaNetX MNXR50871

6. Transaldolase, EC 2.2.1.2
   Glyceraldehyde 3-phosphate + Sedoheptulose 7-phosphate <=> D-Erythrose 4-phosphate + D-Fructose 6-phosphate  (cytosol)
   Genes: 926028.3.1221_41.peg or 926028.3.7_41.peg
   KEGG R01827; MetaNetX MNXR104715

7. Sedoheptulose 1,7-bisphosphate D-glyceraldehyde-3-phosphate-lyase, EC 4.1.2.13
   Sedoheptulose 1,7-bisphosphate <=> Dihydroxyacetone phosphate + D-Erythrose 4-phosphate  (cytosol)
   Genes: (ECO2687_RS29000 or ECO2687_RS15295) or ECO2687_RS19510
   MetaNetX MNXR2186

8. Transketolase, EC 2.2.1.1
   D-Erythrose 4-phosphate + D-xylulose 5-phosphate(2-) <=> D-Fructose 6-phosphate + Glyceraldehyde 3-phosphate  (cytosol)
   Genes: 926028.3.1222_42.peg or 926028.3.1749_42.peg
   KEGG R01830; MetaNetX MNXR104869

9. Transketolase, EC 2.2.1.1
   alpha-D-Ribose 5-phosphate + D-xylulose 5-phosphate(2-) <=> Glyceraldehyde 3-phosphate + Sedoheptulose 7-phosphate  (cytosol)
   Genes: 926028.3.1222_42.peg or 926028.3.1749_42.peg
   MetaNetX MNXR104868

10. ATPSedoheptulose 7-phosphate 1-phosphotransferase, EC 2.7.1.11
   ATP + Sedoheptulose 7-phosphate => ADP + H+ + Sedoheptulose 1,7-bisphosphate  (cytosol)
   Genes: ECO2687_RS09990
   MetaNetX MNXR4174

11. Deoxyribokinase, EC 2.7.1.15
   ATP + 2-deoxy-D-ribose => 2-deoxy-D-ribose 5-phosphate(2-) + ADP + H+  (cytosol)
   Genes: ECO2687_RS10805
   Rhea 30874; KEGG R02750; MetaNetX MNXR97781

12. 2-Deoxy-D-Ribose 1-Phosphate 1, 5-Phosphomutase Ec:5.4.2.7
   2-Deoxy-D-ribose 1-phosphate <=> 2-deoxy-D-ribose 5-phosphate(2-)  (cytosol)
   Genes: ECO2687_RS06280
   MetaNetX MNXR4396

13. glucose 6-phosphate dehydrogenase
   D-Glucose 6-phosphate + NADP+ => 6-phospho-D-glucono-1,5-lactone + H+ + NADPH  (cytosol)
   Genes: ECO2687_RS20860

14. 6-Phosphogluconolactonase, EC 3.1.1.31
   6-phospho-D-glucono-1,5-lactone + H2O => 6-Phospho-D-gluconate + H+  (cytosol)
   Genes: 926028.3.3984_32.peg
   Rhea 12559; KEGG R02035; MetaNetX MNXR102539

15. Glucose dehydrogenase (ubiquinone-8 as acceptor), periplasmatic
   D-glucose [periplasm] + H2O [periplasm] + Ubiquinone-8 [cytosol] => D-gluconate [periplasm] + H+ [periplasm] + Ubiquinol-8 [cytosol]

16. L-idonate 5-dehydrogenase, EC 1.1.1.264
   5-Dehydro-D-gluconate + H+ + NADH <=> L-Idonate + NAD+  (cytosol)
   MetaNetX MNXR21918

17. Phosphopentomutase, EC 5.4.2.-, 5.4.2.2, 5.4.2.7
   alpha-D-Ribose 1-phosphate <=> alpha-D-Ribose 5-phosphate  (cytosol)
   Genes: ECO2687_RS06280
   MetaNetX MNXR103115

18. Phosphoribosylpyrophosphate Synthetase, EC 2.7.6.1
   ATP + alpha-D-Ribose 5-phosphate <=> AMP + H+ + 5-Phospho-alpha-D-ribose 1-diphosphate  (cytosol)
   Genes: ECO2687_RS02095
   MetaNetX MNXR103215

19. Ribose-5-Phosphate Isomerase, EC 5.3.1.6
   alpha-D-Ribose 5-phosphate <=> D-ribulose 5-phosphate(2-)  (cytosol)
   MetaNetX MNXR104084

20. Ribulose 5-Phosphate 3-Epimerase, EC 5.1.3.1
   D-ribulose 5-phosphate(2-) <=> D-xylulose 5-phosphate(2-)  (cytosol)
   Genes: ECO2687_RS13165
   KEGG R01529; MetaNetX MNXR104083

21. Ribokinase, EC 2.7.1.15
   ATP + D-ribose => ADP + H+ + alpha-D-Ribose 5-phosphate  (cytosol)
   Genes: ECO2687_RS10805
   MetaNetX MNXR103431

22. D-Ribulokinase, EC 2.7.1.47
   ATP + D-ribulose => ADP + H+ + D-ribulose 5-phosphate(2-)  (cytosol)
   Genes: ECO2687_RS23205

23. L-ribulokinase (L-ribulose), EC 2.7.1.16
   ATP + L-Ribulose => ADP + H+ + L-Ribulose 5-phosphate  (cytosol)
   Genes: ECO2687_RS23205
   MetaNetX MNXR5448

24. Xylulokinase, EC 2.7.1.17
   ATP + D-xylulose => ADP + H+ + D-xylulose 5-phosphate(2-)  (cytosol)
   Genes: ECO2687_RS11935
   KEGG R01639; MetaNetX MNXR105255

Subsystem: Pentose phosphate pathway